1235829.3 (emmamglass/PATHGENN): One carbon pool by folate
Organism: Streptococcus pyogenes A20
15 reactions and 11 genes.
The model file names no subsystems; reactions are grouped by the subsystem or pathway that their identifiers have in BiGG, VMH, KEGG or MetaCyc, so a group may be only a fragment of its pathway.
The model names genes by KEGG entries, such as acf:AciM339_1462. These are probably homologs, not this organism's own genes.

1. 5-Formyltetrahydrofolate:L-glutamate N-formiminotransferase, EC 2.1.2.5
   5-Formyltetrahydrofolate + L-Glutamate → N-Formyl-L-glutamate + H+ + Tetrahydrofolate  (cytosol)
   Genes: acf:AciM339_1462 or spy:SPy_2083

2. 5,6,7,8-Tetrahydrofolate:Nadp+ Oxidoreductase, EC 1.5.1.3
   Folate + 2 NADPH + 2 H+ ⇌ Tetrahydrofolate + 2 NADP  (cytosol)
   Genes: spz:M5005_Spy0689

3. 5,6,7,8-tetrahydrofolate:NADP+ oxidoreductase, EC 1.5.1.3
   NADP + Tetrahydrofolate ⇌ NADPH + H+ + Dihydrofolate  (cytosol)
   Genes: spz:M5005_Spy0689

4. Dihydrofolate:NAD+ oxidoreductase, EC 1.5.1.3
   Dihydrofolate + NAD ⇌ NADH + H+ + Folate  (cytosol)
   Genes: spz:M5005_Spy0689

5. 5,6,7,8-Tetrahydrofolate:NAD+ oxidoreductase, EC 1.5.1.3
   2 NAD + Tetrahydrofolate ⇌ 2 NADH + 2 H+ + Folate  (cytosol)
   Genes: spz:M5005_Spy0689

6. Dihydrofolate:NADP+ oxidoreductase, EC 1.5.1.3
   NADP + Dihydrofolate ⇌ NADPH + H+ + Folate  (cytosol)
   Genes: spz:M5005_Spy0689

7. 5,6,7,8-Tetrahydrofolate:NAD+ oxidoreductase, EC 1.5.1.3
   NADH + H+ + Dihydrofolate ⇌ NAD + Tetrahydrofolate  (cytosol)
   Genes: spz:M5005_Spy0689

8. 10-Formyltetrahydrofolate:L-methionyl-tRNA N-formyltransferase, EC 2.1.2.9
   10-Formyltetrahydrofolate + L-Methionyl-tRNA ⇌ N-Formylmethionyl-tRNA + H+ + Tetrahydrofolate  (cytosol)
   Genes: esi:Exig_1926 or eat:EAT1b_2867 or spy:SPy_1628

9. Formate--Tetrahydrofolate Ligase, EC 6.3.4.3
   ATP + Formate + Tetrahydrofolate ⇌ ADP + Phosphate + 10-Formyltetrahydrofolate  (cytosol)
   Genes: spy:SPy_2085 or spy:SPy_1213

10. Methenyltetrahydrofolate Cyclohydrolase, EC 3.5.4.9
   H+ + 10-Formyltetrahydrofolate ⇌ H2O + 5-10-Methenyltetrahydrofolate  (cytosol)
   Genes: spy:SPy_1502

11. 5-Formiminotetrahydrofolate ammonia-lyase (cyclizing), EC 4.3.1.4
   5-Formiminotetrahydrofolate + 2 H+ ⇌ 5-10-Methenyltetrahydrofolate + NH3  (cytosol)
   Genes: acf:AciM339_1462

12. Methylenetetrahydrofolate Dehydrogenase (Nadp+), EC 1.5.1.5
   NADPH + 5-10-Methenyltetrahydrofolate ⇌ NADP + 5-10-Methylenetetrahydrofolate  (cytosol)
   Genes: spy:SPy_1502

13. 5-methyltetrahydrofolate:NAD+ oxidoreductase, EC 1.5.1.20
   NAD + 5-Methyltetrahydrofolate ⇌ NADH + H+ + 5-10-Methylenetetrahydrofolate  (cytosol)

14. N2-Formyl-N1-(5-phospho-D-ribosyl)glycinamide formyltransferase, EC 2.1.2.2
   2 H+ + Tetrahydrofolate + N-Formyl-GAR ⇌ H2O + 5-10-Methenyltetrahydrofolate + GAR  (cytosol)
   Genes: spy:SPy_0028

15. 5-Formyltetrahydrofolate Cyclo-Ligase, EC 6.3.3.2
   ATP + 5-Formyltetrahydrofolate → ADP + Phosphate + 5-10-Methenyltetrahydrofolate  (cytosol)
   Genes: rum:CK1_06990